Biosynthesis of nucleotide sugars - Lytechinus variegatus (green sea urchin)
KEGG pathway lvg01250
Organism: Lytechinus variegatus (green sea urchin) (Eukaryotes > Animals > other Deuterostomes > Echinoderms)
The steps and any description are KEGG's general ones. This genome's genes are matched to them by orthology.
Class: Pathway map

CMP-Neu5Ac/Neu5Gc biosynthesis, animals, UDP-GlcNAc => CMP-Neu5Ac => CMP-Neu5Gc (module M00955, complete in this genome):
Step 1: UDP-N-acetyl-alpha-D-glucosamine => N-Acetyl-D-mannosamine. UDP-N-acetyl-alpha-D-glucosamine + H2O <=> N-Acetyl-D-mannosamine + UDP (R00414, EC 3.2.1.183). Catalysed by bifunctional UDP-N-acetylglucosamine 2-epimerase / N-acetylmannosamine kinase: gne (121424852).
Step 2: N-Acetyl-D-mannosamine => N-Acetyl-D-mannosamine 6-phosphate. ATP + N-Acetyl-D-mannosamine <=> ADP + N-Acetyl-D-mannosamine 6-phosphate (R02705, EC 2.7.1.60). Catalysed by bifunctional UDP-N-acetylglucosamine 2-epimerase / N-acetylmannosamine kinase: gne.
Step 3: N-Acetyl-D-mannosamine 6-phosphate => N-Acetylneuraminate 9-phosphate. N-Acetylneuraminate 9-phosphate + Orthophosphate <=> N-Acetyl-D-mannosamine 6-phosphate + Phosphoenolpyruvate + H2O (R04435, EC 2.5.1.56, 2.5.1.57). Catalysed by sialic acid synthase: nans (121424983).
Step 4: N-Acetylneuraminate 9-phosphate => N-Acetylneuraminate. N-Acetylneuraminate 9-phosphate + H2O <=> N-Acetylneuraminate + Orthophosphate (R01805, EC 3.1.3.29). Catalysed by N-acylneuraminate-9-phosphatase: nanp (121417958).
Step 5: N-Acetylneuraminate <=> CMP-N-acetylneuraminate. CTP + N-Acetylneuraminate <=> Diphosphate + CMP-N-acetylneuraminate (R01117, EC 2.7.7.43). Catalysed by N-acylneuraminate/3-deoxy-D-glycero-D-galacto-nononate cytidylyltransferase: 121422226.
Step 6: CMP-N-acetylneuraminate <=> CMP-N-glycoloylneuraminate. CMP-N-acetylneuraminate + 2 Ferrocytochrome b5 + Oxygen + 2 H+ <=> CMP-N-glycoloylneuraminate + 2 Ferricytochrome b5 + H2O (R01115, EC 1.14.18.2). Catalysed by CMP-N-acetylneuraminate monooxygenase: 121426034.

UDP-GlcNAc biosynthesis, eukaryotes, Fru-6P => UDP-GlcNAc (module M00892, complete in this genome):
Step 1: D-Fructose 6-phosphate => D-Glucosamine 6-phosphate. L-Glutamine + D-Fructose 6-phosphate <=> L-Glutamate + D-Glucosamine 6-phosphate (R00768, EC 2.6.1.16). Catalysed by glutamine---fructose-6-phosphate transaminase (isomerizing): 121431691.
Step 2: D-Glucosamine 6-phosphate => N-Acetyl-D-glucosamine 6-phosphate. Acetyl-CoA + D-Glucosamine 6-phosphate <=> CoA + N-Acetyl-D-glucosamine 6-phosphate (R02058, EC 2.3.1.4). Catalysed by glucosamine-phosphate N-acetyltransferase: gnpnat1 (121418575).
Step 3: N-Acetyl-D-glucosamine 6-phosphate <=> N-Acetyl-alpha-D-glucosamine 1-phosphate (R08193, EC 5.4.2.3). Catalysed by phosphoacetylglucosamine mutase: pgm3 (121424988).
Step 4: N-Acetyl-alpha-D-glucosamine 1-phosphate => UDP-N-acetyl-alpha-D-glucosamine. UTP + N-Acetyl-alpha-D-glucosamine 1-phosphate <=> Diphosphate + UDP-N-acetyl-alpha-D-glucosamine (R00416, EC 2.7.7.23). Catalysed by UDP-N-acetylglucosamine/UDP-N-acetylgalactosamine diphosphorylase: uap1 (121417043).

UDP-Glc biosynthesis, Glc => UDP-Glc (module M00549, complete in this genome):
Step 1: alpha-D-Glucose => alpha-D-Glucose 6-phosphate. ATP + alpha-D-Glucose <=> ADP + alpha-D-Glucose 6-phosphate (R01786, EC 2.7.1.1). Catalysed by hexokinase: 121424935, 121425403.
Step 2: alpha-D-Glucose 6-phosphate => D-Glucose 1-phosphate. D-Glucose 1-phosphate <=> alpha-D-Glucose 6-phosphate (R00959, EC 5.4.2.2). Catalysed by phosphoglucomutase: 121424234; phosphoglucomutase / phosphopentomutase: 121407447.
Step 3: D-Glucose 1-phosphate => UDP-glucose. UTP + D-Glucose 1-phosphate <=> Diphosphate + UDP-glucose (R00289, EC 2.7.7.9). Catalysed by UTP--glucose-1-phosphate uridylyltransferase: ugp2 (121419248).

GDP-Man biosynthesis, Man => GDP-Man (module M01015, complete in this genome):
Step 1: D-Mannose => D-Mannose 6-phosphate. ATP + D-Mannose <=> ADP + D-Mannose 6-phosphate (R01326, EC 2.7.1.1). Catalysed by hexokinase: 121424935, 121425403.
Step 2: D-Mannose 6-phosphate <=> D-Mannose 1-phosphate (R01818, EC 5.4.2.8). Catalysed by phosphomannomutase: 121422382, 121422808.
Step 3: D-Mannose 1-phosphate => GDP-mannose. GTP + D-Mannose 1-phosphate <=> Diphosphate + GDP-mannose (R00885, EC 2.7.7.13). Catalysed by mannose-1-phosphate guanylyltransferase: gmppb (121411810), gmppa (121423370).

UDP-Gal biosynthesis, Gal => UDP-Gal (module M00554, complete in this genome):
Step 1: alpha-D-Galactose => alpha-D-Galactose 1-phosphate. ATP + alpha-D-Galactose <=> ADP + alpha-D-Galactose 1-phosphate (R01092, EC 2.7.1.6). Catalysed by galactokinase: 121407658, 121407863.
Step 2: alpha-D-Galactose 1-phosphate => UDP-alpha-D-galactose. UDP-glucose + alpha-D-Galactose 1-phosphate <=> D-Glucose 1-phosphate + UDP-alpha-D-galactose (R00955, EC 2.7.7.12). Catalysed by UDPglucose--hexose-1-phosphate uridylyltransferase: 121416008, 121416105.

GDP-L-Fuc biosynthesis, GDP-Man => GDP-L-Fuc (module M01016, complete in this genome):
Step 1: GDP-mannose => GDP-4-dehydro-6-deoxy-D-mannose. GDP-mannose <=> GDP-4-dehydro-6-deoxy-D-mannose + H2O (R00888, EC 4.2.1.47). Catalysed by GDPmannose 4,6-dehydratase: gmds (121407515).
Step 2: GDP-4-dehydro-6-deoxy-D-mannose => GDP-L-fucose. GDP-L-fucose + NADP+ <=> GDP-4-dehydro-6-deoxy-D-mannose + NADPH + H+ (R05692, EC 1.1.1.271). Catalysed by GDP-L-fucose synthase: tsta3 (121405666).

GDP-L-Fuc biosynthesis, L-Fuc => GDP-L-Fuc (module M01001, complete in this genome):
Step 1: L-Fucose => L-Fucose 1-phosphate. ATP + L-Fucose <=> ADP + L-Fucose 1-phosphate (R03161, EC 2.7.1.52). Catalysed by fucokinase: fcsk (121408044).
Step 2: L-Fucose 1-phosphate => GDP-L-fucose. GTP + L-Fucose 1-phosphate <=> Diphosphate + GDP-L-fucose (R01951, EC 2.7.7.30). Catalysed by fucose-1-phosphate guanylyltransferase: 121431946.

UDP-Xyl/L-Ara biosynthesis, UDP-Glc => UDP-Xyl => UDP-L-Ala (module M00997, partly present):
Step 1: UDP-glucose => UDP-glucuronate. UDP-glucose + H2O + 2 NAD+ <=> UDP-glucuronate + 2 NADH + 2 H+ (R00286, EC 1.1.1.22). Catalysed by UDPglucose 6-dehydrogenase: ugdh (121416216).
Step 2: UDP-glucuronate => UDP-D-xylose. UDP-glucuronate <=> UDP-D-xylose + CO2 (R01384, EC 4.1.1.35). Catalysed by UDP-glucuronate decarboxylase: 121429466, 121429479.
Step 3: UDP-D-xylose <=> UDP-L-arabinose. Reaction R01473. No gene is listed for this step.

UDP-GlcA biosynthesis, myo-inositol => GlcA => UDP-GlcA (module M00994, partly present):
Step 1: myo-Inositol => D-Glucuronate. myo-Inositol + Oxygen <=> D-Glucuronate + H2O (R01184, EC 1.13.99.1). Catalysed by inositol oxygenase: miox (121408200).
Step 2: D-Glucuronate => D-Glucuronate 1-phosphate. ATP + D-Glucuronate <=> ADP + D-Glucuronate 1-phosphate (R01476, EC 2.7.1.43). Catalysed by glucuronokinase: 121420382.
Step 3: D-Glucuronate 1-phosphate => UDP-glucuronate. Reaction R01381. No gene is listed for this step.

Further reactions:
- D-Fructose 6-phosphate <=> D-Mannose 6-phosphate. D-Mannose 6-phosphate <=> D-Fructose 6-phosphate (R00772, EC 5.3.1.8). Catalysed by mannose-6-phosphate isomerase: mpi (121429951).
- N-Acetyl-alpha-D-galactosamine 1-phosphate => UDP-N-acetyl-D-galactosamine. UTP + N-Acetyl-alpha-D-galactosamine 1-phosphate <=> Diphosphate + UDP-N-acetyl-D-galactosamine (R10183, EC 2.7.7.83). Catalysed by UDP-N-acetylglucosamine/UDP-N-acetylgalactosamine diphosphorylase: uap1.
- D-Mannose 6-phosphate => 3-Deoxy-D-glycero-D-galacto-non-2-ulopyranosonate 9-phosphate. Phosphoenolpyruvate + D-Mannose 6-phosphate + H2O <=> 3-Deoxy-D-glycero-D-galacto-non-2-ulopyranosonate 9-phosphate + Orthophosphate (R11439, EC 2.5.1.132). Catalysed by sialic acid synthase: nans.
- 3-Deoxy-D-glycero-D-galacto-non-2-ulopyranosonate => CMP-3-deoxy-D-glycero-D-galacto-non-2-ulopyranosonate. CTP + 3-Deoxy-D-glycero-D-galacto-non-2-ulopyranosonate <=> Diphosphate + CMP-3-deoxy-D-glycero-D-galacto-non-2-ulopyranosonate (R11441, EC 2.7.7.92). Catalysed by N-acylneuraminate/3-deoxy-D-glycero-D-galacto-nononate cytidylyltransferase: 121422226.
- N-Acetyl-D-glucosamine => N-Acetyl-D-glucosamine 6-phosphate. ATP + N-Acetyl-D-glucosamine <=> ADP + N-Acetyl-D-glucosamine 6-phosphate (R01201, EC 2.7.1.59). Catalysed by N-acetylglucosamine kinase: nagk (121424864).
- UDP-glucose <=> UDP-alpha-D-galactose (R00291, EC 5.1.3.2). Catalysed by UDP-glucose 4-epimerase: gale (121430810).
- alpha-D-Glucose 6-phosphate <=> D-Fructose 6-phosphate (R13199, EC 5.3.1.9). Catalysed by glucose-6-phosphate isomerase: 121407598, 121407799.
- D-Fructose => D-Fructose 6-phosphate. ATP + D-Fructose <=> ADP + D-Fructose 6-phosphate (R00760, EC 2.7.1.1). Catalysed by hexokinase: 121424935, 121425403.
- D-Glucosamine => D-Glucosamine 6-phosphate. ATP + D-Glucosamine <=> ADP + D-Glucosamine 6-phosphate (R01961, EC 2.7.1.1). Catalysed by hexokinase: 121424935, 121425403.
- N-Acetyl-D-galactosamine => N-Acetyl-alpha-D-galactosamine 1-phosphate. N-Acetyl-D-galactosamine + ATP <=> N-Acetyl-alpha-D-galactosamine 1-phosphate + ADP (R08967, EC 2.7.1.157). Catalysed by N-acetylgalactosamine kinase: 121414925, 121416175.

Modules complete in this genome:
- UDP-Glc biosynthesis, Glc => UDP-Glc (M00549)
- UDP-Gal biosynthesis, Gal => UDP-Gal (M00554)
- UDP-GlcNAc biosynthesis, eukaryotes, Fru-6P => UDP-GlcNAc (M00892)
- CMP-Neu5Ac/Neu5Gc biosynthesis, animals, UDP-GlcNAc => CMP-Neu5Ac => CMP-Neu5Gc (M00955)
- GDP-L-Fuc biosynthesis, GDP-Man => GDP-L-Fuc (M01016)
- UDP-GlcNAc biosynthesis, GlcNAc => UDP-GlcNAc (M01003)
- GDP-Man biosynthesis, Man => GDP-Man (M01015)
- GDP-L-Fuc biosynthesis, L-Fuc => GDP-L-Fuc (M01001)
- GDP-Man biosynthesis, Fru-6P => GDP-Man (M01000)
